One subsystem of ST32125_grampos_2022gapclosed (jeremymchacon/comets_protocols), a genome-scale metabolic model of an organism or community that the file does not name: 20 reactions and 9 genes.
The model file names no subsystems; reactions are grouped by the subsystem or pathway that their identifiers have in BiGG, VMH, KEGG or MetaCyc, so a group may be only a fragment of its pathway.

1. Fatty acid biosynthesis (n-C10:0)
   Acetoacetyl-ACP + 11 H+ + 3 Malonyl-[acyl-carrier protein] + 8 NADPH -> 3 Acyl carrier protein + 3 CO2 + Decanoyl-ACP (n-C10:0ACP) + 4 H2O + 8 NADP+  (cytosol)
   Genes: (G_ST2767723486 and ST2767723563 and ST2767725360 and ST2767729102) or (G_ST2767723563 and ST2767725360 and ST2767729102 and ST2767729328)

2. Fatty acid biosynthesis (n-C12:0)
   Decanoyl-ACP (n-C10:0ACP) + 3 H+ + Malonyl-[acyl-carrier protein] + 2 NADPH -> Acyl carrier protein + CO2 + Dodecanoyl-ACP (n-C12:0ACP) + H2O + 2 NADP+  (cytosol)
   Genes: (G_ST2767723486 and ST2767723563 and ST2767725360 and ST2767729102) or (G_ST2767723563 and ST2767725360 and ST2767729102 and ST2767729328)

3. Fatty acid biosynthesis (n-C14:0)
   Dodecanoyl-ACP (n-C12:0ACP) + 3 H+ + Malonyl-[acyl-carrier protein] + 2 NADPH -> Acyl carrier protein + CO2 + H2O + Myristoyl-ACP (n-C14:0ACP) + 2 NADP+  (cytosol)
   Genes: (G_ST2767723486 and ST2767723563 and ST2767725360 and ST2767729102) or (G_ST2767723563 and ST2767725360 and ST2767729102 and ST2767729328)

4. Fatty acid biosynthesis (n-C16:0)
   3 H+ + Malonyl-[acyl-carrier protein] + Myristoyl-ACP (n-C14:0ACP) + 2 NADPH -> Acyl carrier protein + CO2 + H2O + 2 NADP+ + Palmitoyl-ACP (n-C16:0ACP)  (cytosol)
   Genes: (G_ST2767723486 and ST2767723563 and ST2767725360 and ST2767729102) or (G_ST2767723563 and ST2767725360 and ST2767729102 and ST2767729328)

5. Fatty acid biosynthesis (n-C18:0)
   3 H+ + Malonyl-[acyl-carrier protein] + 2 NADPH + Palmitoyl-ACP (n-C16:0ACP) -> Acyl carrier protein + CO2 + H2O + 2 NADP+ + Octadecanoyl-ACP (n-C18:0ACP)  (cytosol)
   Genes: (G_ST2767723486 and ST2767723563 and ST2767725360 and ST2767729102) or (G_ST2767723563 and ST2767725360 and ST2767729102 and ST2767729328)

6. Fatty acid biosynthesis (n-C20:0)
   3 H+ + Malonyl-[acyl-carrier protein] + 2 NADPH + Octadecanoyl-ACP (n-C18:0ACP) -> Acyl carrier protein + CO2 + H2O + 2 NADP+ + Eicosanoyl-ACP (n-C20:0)  (cytosol)
   Genes: (G_ST2767723486 and ST2767723563 and ST2767725360 and ST2767729102) or (G_ST2767723563 and ST2767725360 and ST2767729102 and ST2767729328)

7. Fatty acid biosynthesis (n-C18:1)
   2 H+ + Malonyl-[acyl-carrier protein] + NADPH + Palmitoyl-ACP (n-C16:0ACP) -> Acyl carrier protein + CO2 + H2O + NADP+ + Cis-octadec-11-enoyl-[acyl-carrier protein] (n-C18:1)  (cytosol)
   Genes: (G_ST2767723486 and ST2767723563 and ST2767725360 and ST2767729102) or (G_ST2767723563 and ST2767725360 and ST2767729102 and ST2767729328)

8. KAS HP2
   2 H+ + Malonyl-[acyl-carrier protein] + NADPH + Palmitoyl-ACP (n-C16:0ACP) -> (R)-3-Hydroxyoctadecanoyl-[acyl-carrier protein] + Acyl carrier protein + CO2 + NADP+  (cytosol)
   Genes: (G_ST2767723486 and ST2767723563 and ST2767725360 and ST2767729102) or (G_ST2767723563 and ST2767725360 and ST2767729102 and ST2767729328)

9. Fatty acid biosynthesis (n-C16:1)
   2 H+ + Malonyl-[acyl-carrier protein] + Myristoyl-ACP (n-C14:0ACP) + NADPH -> Acyl carrier protein + CO2 + H2O + Cis-hexadec-9-enoyl-[acyl-carrier protein] (n-C16:1) + NADP+  (cytosol)
   Genes: (G_ST2767723486 and ST2767723563 and ST2767725360 and ST2767729102) or (G_ST2767723563 and ST2767725360 and ST2767729102 and ST2767729328)

10. KAS HP
   2 H+ + Malonyl-[acyl-carrier protein] + Myristoyl-ACP (n-C14:0ACP) + NADPH -> R-3-hydroxypalmitoyl-[acyl-carrier protein] + Acyl carrier protein + CO2 + NADP+  (cytosol)
   Genes: (G_ST2767723486 and ST2767723563 and ST2767725360 and ST2767729102) or (G_ST2767723563 and ST2767725360 and ST2767729102 and ST2767729328)

11. Fatty acid biosynthesis (n-C14:1)
   Dodecanoyl-ACP (n-C12:0ACP) + 2 H+ + Malonyl-[acyl-carrier protein] + NADPH -> Acyl carrier protein + CO2 + H2O + NADP+ + Cis-tetradec-7-enoyl-[acyl-carrier protein] (n-C14:1)  (cytosol)
   Genes: (G_ST2767723486 and ST2767723563 and ST2767725360 and ST2767729102) or (G_ST2767723563 and ST2767725360 and ST2767729102 and ST2767729328)

12. B-ketoacyl synthetase (Iso-C14:0), EC 2.3.1.41
   14 H+ + 5 Malonyl-CoA + 10 NADPH + Isobutyryl-CoA -> 5 CO2 + 6 CoA + 4 H2O + 10 NADP+ + Fatty acid (Iso-C14:0)  (cytosol)
   Genes: (G_ST2767725005 and ST2767728703) or (G_ST2767723486 and ST2767725360 and ST2767728703) or (G_ST2767723486 and ST2767725360 and ST2767728703 and ST2767731189)

13. B-ketoacyl synthetase (Iso-C17:0), EC 2.3.1.41
   17 H+ + 6 Malonyl-CoA + 12 NADPH + Isovaleryl-CoA -> 6 CO2 + 7 CoA + 5 H2O + 12 NADP+ + Fatty acid (Iso-C17:0)  (cytosol)
   Genes: (G_ST2767725005 and ST2767728703) or (G_ST2767723486 and ST2767725360 and ST2767728703) or (G_ST2767723486 and ST2767725360 and ST2767728703 and ST2767731189)

14. B-ketoacyl synthetase (Anteiso-C17:0), EC 2.3.1.41
   17 H+ + 6 Malonyl-CoA + 12 NADPH + 2-Methylbutanoyl-CoA -> 6 CO2 + 7 CoA + 5 H2O + 12 NADP+ + Fatty acid (Anteiso-C17:0)  (cytosol)
   Genes: (G_ST2767725005 and ST2767728703) or (G_ST2767723486 and ST2767725360 and ST2767728703) or (G_ST2767723486 and ST2767725360 and ST2767728703 and ST2767731189)

15. B-ketoacyl synthetase (octadecanoate), EC 2.3.1.41
   Acetyl-CoA + 23 H+ + 8 Malonyl-CoA + 16 NADPH -> 8 CO2 + 9 CoA + 7 H2O + 16 NADP+ + Octadecanoate (n-C18:0)  (cytosol)
   Genes: (G_ST2767725005 and ST2767728703) or (G_ST2767723486 and ST2767725360 and ST2767728703) or (G_ST2767723486 and ST2767725360 and ST2767728703 and ST2767731189)

16. B-ketoacyl synthetase (n-C18:1)
   Acetyl-CoA + 22 H+ + 8 Malonyl-CoA + 15 NADPH -> 8 CO2 + 9 CoA + 7 H2O + 15 NADP+ + Octadecenoate (n-C18:1)  (cytosol)
   Genes: (G_ST2767725005 and ST2767728703) or (G_ST2767723486 and ST2767725360 and ST2767728703) or (G_ST2767723486 and ST2767725360 and ST2767728703 and ST2767731189)

17. B-ketoacyl synthetase (Iso-C15:0), EC 2.3.1.41
   14 H+ + 5 Malonyl-CoA + 10 NADPH + Isovaleryl-CoA -> 5 CO2 + 6 CoA + 4 H2O + 10 NADP+ + Fatty acid (Iso-C15:0)  (cytosol)
   Genes: (G_ST2767725005 and ST2767728703) or (G_ST2767723486 and ST2767725360 and ST2767728703) or (G_ST2767723486 and ST2767725360 and ST2767728703 and ST2767731189)

18. B-ketoacyl synthetase (Anteiso-C15:0), EC 2.3.1.41
   14 H+ + 5 Malonyl-CoA + 10 NADPH + 2-Methylbutanoyl-CoA -> 5 CO2 + 6 CoA + 4 H2O + 10 NADP+ + Fatty acid (Anteiso-C15:0)  (cytosol)
   Genes: (G_ST2767725005 and ST2767728703) or (G_ST2767723486 and ST2767725360 and ST2767728703) or (G_ST2767723486 and ST2767725360 and ST2767728703 and ST2767731189)

19. B-ketoacyl synthetase (Iso-C16:0), EC 2.3.1.41
   17 H+ + 6 Malonyl-CoA + 12 NADPH + Isobutyryl-CoA -> 6 CO2 + 7 CoA + 5 H2O + 12 NADP+ + Fatty acid (iso-C16:0)  (cytosol)
   Genes: (G_ST2767725005 and ST2767728703) or (G_ST2767723486 and ST2767725360 and ST2767728703) or (G_ST2767723486 and ST2767725360 and ST2767728703 and ST2767731189)

20. B-ketoacyl synthetase (n-C16:1)
   Acetyl-CoA + 19 H+ + 7 Malonyl-CoA + 13 NADPH -> 7 CO2 + 8 CoA + 6 H2O + Hexadecenoate (n-C16:1) + 13 NADP+  (cytosol)
   Genes: (G_ST2767725005 and ST2767728703) or (G_ST2767723486 and ST2767725360 and ST2767728703) or (G_ST2767723486 and ST2767725360 and ST2767728703 and ST2767731189)

Genes: G_ST2767723486, ST2767723563, ST2767725360, ST2767729102, G_ST2767723563, ST2767729328, G_ST2767725005, ST2767728703, ST2767731189

Subsystem: Fatty acid synthesis